Synthesis and degradation of ketone bodies in an organism or community that the file does not name
Subsystem of gapfilled_cpd00056_c0 (C-CoMP-STC/GEM-mit1002), a genome-scale metabolic model of an organism or community that the file does not name. It holds 3 reactions and 4 genes.
The model file names no subsystems; reactions are grouped by the subsystem or pathway that their identifiers have in BiGG, VMH, KEGG or MetaCyc, so a group may be only a fragment of its pathway.

- NAD + (R)-3-Hydroxybutanoate <=> NADH + H+ + Acetoacetate in the cytosol. (R)-3-Hydroxybutanoate:NAD+ oxidoreductase (EC 1.1.1.30), encoded by 1395.
- Succinyl-CoA + Acetoacetate <=> Succinate + Acetoacetyl-CoA in the cytosol. succinyl-CoA:acetoacetate CoA-transferase (EC 2.8.3.5), encoded by 1922 or 1921.
- HMG-CoA <=> Acetyl-CoA + Acetoacetate in the cytosol. (S)-3-hydroxy-3-methylglutaryl-CoA acetoacetate-lyase (acetyl-CoA-forming) (EC 4.1.3.4), encoded by 1601.

Genes: 1922, 1921, 1395, 1601